Gut microbiome atlas model msp_1088: Reactions with no subsystem (part 2 of 2)
Organism: Sutterella sp. UBA1442 (metagenomic species pangenome msp_1088)
341 reactions.

167. (5-Glutamyl)-peptide:amino-acid 5-glutamyltransferase, EC 2.3.2.2
   H+ + Se-Methylselenocysteine + (5-L-Glutamyl)-peptide <=> 5-L-Glutamyl-Se-methylselenocysteine + Peptide  (cytosol)

168. Aminoacyl-tRNA aminoacylhydrolase, EC 3.1.1.29
   H2O + N-Substituted aminoacyl-tRNA => H+ + tRNA + N-Substituted amino acid  (cytosol)

169. 2'-Deoxyribonucleoside triphosphate:oxydized-thioredoxin, EC 1.17.4.2
   Ribonucleoside triphosphate + trdrd => H2O + 2'-Deoxyribonucleoside triphosphate + trdox  (cytosol)

170. rxn06752, EC 3.2.1.18
   H2O + GM2 => Neu5Ac + GA2  (cytosol)

171. beta-D-Galactosyl-1,4-beta-D-glucosylceramide, EC 3.2.1.52
   H2O + GA2 => N-Acetyl-D-chondrosamine + LacCer  (cytosol)

172. rxn06760, EC 3.2.1.18
   H2O + GD1a => Neu5Ac + GM1  (cytosol)

173. rubredoxin:superoxide oxidoreductase, EC 1.15.1.2
   2 H+ + O2- + Reduced rubredoxin <=> H2O2 + Oxidized rubredoxin  (cytosol)

174. N-carbamoyl-L-amino acid amidohydrolase, EC 3.5.1.87
   H2O + H+ + N-Carbamoyl-L-amino acid <=> CO2 + NH3 + L-Amino acid  (cytosol)

175. rxn07056, EC 3.5.1.1, 3.5.1.2, 3.5.1.3, 3.5.1.4, 3.5.1.5, 3.5.1.6, 3.5.1.12, 3.5.1.19, 3.5.1.20, 3.5.1.29, 3.5.1.30, 3.5.1.35, 3.5.1.38, 3.5.1.42, 3.5.1.43, 3.5.1.44
   H2O + Amide => NH3 + Carboxylic acid  (cytosol)

176. 3-oxoacyl-[acyl-carrier-protein] reductase (n-C12:1), EC 1.1.1.100
   NADPH + H+ + 3-oxo-cis-dodec-5-enoyl-[acyl-carrier protein] => NADP + (R)-3-hydroxy-cis-dodec-5-enoyl-[acyl-carrier protein]  (cytosol)

177. 3-oxoacyl-[acyl-carrier-protein] reductase (n-C14:1), EC 1.1.1.100
   NADPH + H+ + 3-oxo-cis-myristol-7-eoyl-[acyl-carrier protein] => NADP + (R)-3-hydroxy-cis-myristol-7-eoyl-[acyl-carrier protein]  (cytosol)

178. 3-oxoacyl-[acyl-carrier-protein] reductase (n-C16:1), EC 1.1.1.100
   NADPH + H+ + 3-oxo-cis-palm-9-eoyl-[acyl-carrier protein] => NADP + (R)-3-hydroxy-cis-palm-9-eoyl-[acyl-carrier protein]  (cytosol)

179. 3-oxoacyl-[acyl-carrier-protein] reductase (n-C18:0), EC 1.1.1.100
   NADPH + H+ + 3-Oxooctadecanoyl-[acyl-carrier protein] => NADP + R-3-Hydroxyoctadecanoyl-acyl-carrierprotein-  (cytosol)

180. 3-oxoacyl-[acyl-carrier-protein] reductase (n-C18:1), EC 1.1.1.100
   NADPH + H+ + 3-oxo-cis-vacc-11-enoyl-[acyl-carrier protein] => NADP + (R)-3-hydroxy-cis-vacc-11-enoyl-[acyl-carrier protein]  (cytosol)

181. 3-oxoacyl-[acyl-carrier-protein] reductase (n-C4:0), EC 1.1.1.100
   NADPH + H+ + Acetoacetyl-ACP => NADP + (R)-3-Hydroxyacyl-[acyl-carrier protein]  (cytosol)

182. 1-tetradecanoyl-sn-glycerol 3-phosphate O-acyltransferase (n-C12:0), EC 2.3.1.51
   Dodecanoyl-ACP + 1-dodecanoyl-sn-glycerol 3-phosphate => ACP + 1,2-didodecanoyl-sn-glycerol 3-phosphate  (cytosol)

183. 1-tetradec-7-enoyl-sn-glycerol 3-phosphate O-acyltransferase (n-C14:1), EC 2.3.1.51
   Tetradecenoyl-ACP + 1-tetradec-7-enoyl-sn-glycerol 3-phosphate <=> ACP + 1,2-ditetradec-7-enoyl-sn-glycerol 3-phosphate  (cytosol)

184. 1-octadec-7-enoyl-sn-glycerol 3-phosphate O-acyltransferase (n-C18:1), EC 2.3.1.51
   Octadecenoyl-ACP + 1-octadec-11-enoyl-sn-glycerol 3-phosphate <=> ACP + 1,2-dioctadec-11-enoyl-sn-glycerol 3-phosphate  (cytosol)

185. CDP-diacylglycerol synthetase (n-C18:1), EC 2.7.7.41
   CTP + 1,2-dioctadec-11-enoyl-sn-glycerol 3-phosphate <=> PPi + CDP-1,2-dioctadec-11-enoylglycerol  (cytosol)

186. Phosphatidylglycerol synthase (n-C18:1), EC 2.7.8.5
   Glycerol-3-phosphate + CDP-1,2-dioctadec-11-enoylglycerol <=> CMP + Phosphatidylglycerophosphate dioctadec-11-enoyl  (cytosol)

187. phosphatidylglycerol phosphate phosphatase (n-C18:1), EC 3.1.3.27
   H2O + Phosphatidylglycerophosphate dioctadec-11-enoyl => Phosphate + H+ + Phosphatidylglycerol dioctadec-11-enoyl  (cytosol)

188. Phosphatidylserine syntase (n-C18:1), EC 2.7.8.8
   L-Serine + CDP-1,2-dioctadec-11-enoylglycerol => CMP + H+ + phosphatidylserine dioctadec-11-enoyl  (cytosol)

189. Phosphatidylserine decarboxylase (n-C18:1), EC 4.1.1.65
   2 H+ + phosphatidylserine dioctadec-11-enoyl <=> CO2 + phosphatidylethanolamine dioctadec-11-enoyl  (cytosol)

190. CDP-diacylglycerol synthetase (n-C14:1), EC 2.7.7.41
   CTP + 1,2-ditetradec-7-enoyl-sn-glycerol 3-phosphate <=> PPi + CDP-1,2-ditetradec-7-enoylglycerol  (cytosol)

191. Phosphatidylglycerol synthase (n-C14:1), EC 2.7.8.5
   Glycerol-3-phosphate + CDP-1,2-ditetradec-7-enoylglycerol <=> CMP + Phosphatidylglycerophosphate ditetradec-7-enoyl  (cytosol)

192. phosphatidylglycerol phosphate phosphatase (n-C14:1), EC 3.1.3.27
   H2O + Phosphatidylglycerophosphate ditetradec-7-enoyl => Phosphate + H+ + Phosphatidylglycerol ditetradec-7-enoyl  (cytosol)

193. Phosphatidylserine syntase (n-C14:1), EC 2.7.8.8
   L-Serine + CDP-1,2-ditetradec-7-enoylglycerol => CMP + H+ + phosphatidylserine ditetradec-7-enoyl  (cytosol)

194. Phosphatidylserine decarboxylase (n-C14:1), EC 4.1.1.65
   2 H+ + phosphatidylserine ditetradec-7-enoyl <=> CO2 + phosphatidylethanolamine ditetradec-7-enoyl  (cytosol)

195. CDP-diacylglycerol synthetase (n-C12:0), EC 2.7.7.41
   CTP + 1,2-didodecanoyl-sn-glycerol 3-phosphate <=> PPi + CDP-1,2-didodecanoylglycerol  (cytosol)

196. Phosphatidylglycerol synthase (n-C12:0), EC 2.7.8.5
   Glycerol-3-phosphate + CDP-1,2-didodecanoylglycerol <=> CMP + Phosphatidylglycerophosphate didodecanoyl  (cytosol)

197. phosphatidylglycerol phosphate phosphatase (n-C14:0), EC 3.1.3.27
   H2O + Phosphatidylglycerophosphate didodecanoyl => Phosphate + H+ + Phosphatidylglycerol didodecanoyl  (cytosol)

198. Phosphatidylserine syntase (n-C12:0), EC 2.7.8.8
   L-Serine + CDP-1,2-didodecanoylglycerol => CMP + H+ + phosphatidylserine didodecanoyl  (cytosol)

199. Phosphatidylserine decarboxylase (n-C12:0), EC 4.1.1.65
   2 H+ + phosphatidylserine didodecanoyl <=> CO2 + phosphatidylethanolamine didodecanoyl  (cytosol)

200. 1-tetradecanoyl-sn-glycerol 3-phosphate O-acyltransferase (n-C14:0), EC 2.3.1.51
   Myristoyl-ACP + 1-tetradecanoyl-sn-glycerol 3-phosphate => ACP + 1,2-ditetradecanoyl-sn-glycerol 3-phosphate  (cytosol)

201. CDP-diacylglycerol synthetase (n-C14:0), EC 2.7.7.41
   CTP + 1,2-ditetradecanoyl-sn-glycerol 3-phosphate <=> PPi + CDP-1,2-ditetradecanoylglycerol  (cytosol)

202. Phosphatidylglycerol synthase (n-C14:0), EC 2.7.8.5
   Glycerol-3-phosphate + CDP-1,2-ditetradecanoylglycerol <=> CMP + Phosphatidylglycerophosphate ditetradecanoyl  (cytosol)

203. phosphatidylglycerol phosphate phosphatase (n-C14:0), EC 3.1.3.27
   H2O + Phosphatidylglycerophosphate ditetradecanoyl => Phosphate + H+ + Phosphatidylglycerol ditetradecanoyl  (cytosol)

204. Phosphatidylserine syntase (n-C14:0), EC 2.7.8.8
   L-Serine + CDP-1,2-ditetradecanoylglycerol => CMP + H+ + phosphatidylserine ditetradecanoyl  (cytosol)

205. Phosphatidylserine decarboxylase (n-C14:0), EC 4.1.1.65
   2 H+ + phosphatidylserine ditetradecanoyl <=> CO2 + phosphatidylethanolamine ditetradecanoyl  (cytosol)

206. 1-hexadecanoyl-sn-glycerol 3-phosphate O-acyltransferase (n-C16:0), EC 2.3.1.51
   Palmitoyl-ACP + 1-hexadecanoyl-sn-glycerol 3-phosphate => ACP + 1,2-dihexadecanoyl-sn-glycerol 3-phosphate  (cytosol)

207. CDP-diacylglycerol synthetase (n-C16:0), EC 2.7.7.41
   CTP + 1,2-dihexadecanoyl-sn-glycerol 3-phosphate <=> PPi + CDP-1,2-dihexadecanoylglycerol  (cytosol)

208. Phosphatidylglycerol synthase (n-C16:0), EC 2.7.8.5
   Glycerol-3-phosphate + CDP-1,2-dihexadecanoylglycerol => CMP + Phosphatidylglycerophosphate dihexadecanoyl  (cytosol)

209. phosphatidylglycerol phosphate phosphatase (n-C16:0), EC 3.1.3.27
   H2O + Phosphatidylglycerophosphate dihexadecanoyl => Phosphate + H+ + Phosphatidylglycerol dihexadecanoyl  (cytosol)

210. Phosphatidylserine syntase (n-C16:0), EC 2.7.8.8
   L-Serine + CDP-1,2-dihexadecanoylglycerol => CMP + H+ + phosphatidylserine dihexadecanoyl  (cytosol)

211. Phosphatidylserine decarboxylase (n-C16:0), EC 4.1.1.65
   2 H+ + phosphatidylserine dihexadecanoyl <=> CO2 + phosphatidylethanolamine dihexadecanoyl  (cytosol)

212. Biotin synthase, EC 2.8.1.6
   S-Adenosyl-L-methionine + S + Dethiobiotin => L-Methionine + H+ + BIOT + 5'-Deoxyadenosine  (cytosol)

213. diacylglycerol kinase (n-C12:0), EC 2.7.1.107
   ATP + 1,2-Diacyl-sn-glycerol didodecanoyl => ADP + 1,2-didodecanoyl-sn-glycerol 3-phosphate  (cytosol)

214. diacylglycerol kinase (n-C14:0), EC 2.7.1.107
   ATP + 1,2-Diacyl-sn-glycerol ditetradecanoyl => ADP + 1,2-ditetradecanoyl-sn-glycerol 3-phosphate  (cytosol)

215. diacylglycerol kinase (n-C14:1), EC 2.7.1.107
   ATP + 1,2-Diacyl-sn-glycerol ditetradec-7-enoyl => ADP + 1,2-ditetradec-7-enoyl-sn-glycerol 3-phosphate  (cytosol)

216. diacylglycerol kinase (n-C16:0), EC 2.7.1.107
   ATP + 1,2-Diacyl-sn-glycerol dihexadecanoyl => ADP + 1,2-dihexadecanoyl-sn-glycerol 3-phosphate  (cytosol)

217. diacylglycerol kinase (n-C16:1), EC 2.7.1.107
   ATP + 1,2-Diacyl-sn-glycerol dihexadec-9-enoyl => ADP + 1,2-dihexadec-9-enoyl-sn-glycerol 3-phosphate  (cytosol)

218. CDP-diacylglycerol synthetase (n-C16:1), EC 2.7.7.41
   CTP + 1,2-dihexadec-9-enoyl-sn-glycerol 3-phosphate <=> PPi + CDP-1,2-dihexadec-9-enoylglycerol  (cytosol)

219. Phosphatidylglycerol synthase (n-C16:1), EC 2.7.8.5
   Glycerol-3-phosphate + CDP-1,2-dihexadec-9-enoylglycerol <=> CMP + Phosphatidylglycerophosphate dihexadec-9-enoyl  (cytosol)

220. phosphatidylglycerol phosphate phosphatase (n-C16:1), EC 3.1.3.27
   H2O + Phosphatidylglycerophosphate dihexadec-9-enoyl => Phosphate + H+ + Phosphatidylglycerol dihexadec-9-enoyl  (cytosol)

221. Phosphatidylserine syntase (n-C16:1), EC 2.7.8.8
   L-Serine + CDP-1,2-dihexadec-9-enoylglycerol => CMP + H+ + phosphatidylserine dihexadec-9-enoyl  (cytosol)

222. Phosphatidylserine decarboxylase (n-C16:1), EC 4.1.1.65
   2 H+ + phosphatidylserine dihexadec-9-enoyl <=> CO2 + phosphatidylethanolamine dihexadec-9enoyl  (cytosol)

223. diacylglycerol kinase (n-C18:0), EC 2.7.1.107
   ATP + 1,2-Diacyl-sn-glycerol dioctadecanoyl => ADP + 1,2-dioctadecanoyl-sn-glycerol 3-phosphate  (cytosol)

224. CDP-diacylglycerol synthetase (n-C18:0), EC 2.7.7.41
   CTP + 1,2-dioctadecanoyl-sn-glycerol 3-phosphate <=> PPi + CDP-1,2-dioctadecanoylglycerol  (cytosol)

225. Phosphatidylglycerol synthase (n-C18:0), EC 2.7.8.5
   Glycerol-3-phosphate + CDP-1,2-dioctadecanoylglycerol <=> CMP + Phosphatidylglycerophosphate dioctadecanoyl  (cytosol)

226. phosphatidylglycerol phosphate phosphatase (n-C18:0), EC 3.1.3.27
   H2O + Phosphatidylglycerophosphate dioctadecanoyl => Phosphate + H+ + Phosphatidylglycerol dioctadecanoyl  (cytosol)

227. Phosphatidylserine syntase (n-C18:0), EC 2.7.8.8
   L-Serine + CDP-1,2-dioctadecanoylglycerol => CMP + H+ + phosphatidylserine dioctadecanoyl  (cytosol)

228. Phosphatidylserine decarboxylase (n-C18:0), EC 4.1.1.65
   2 H+ + phosphatidylserine dioctadecanoyl <=> CO2 + phosphatidylethanolamine dioctadecanoyl  (cytosol)

229. diacylglycerol kinase (n-C18:1), EC 2.7.1.107
   ATP + 1,2-Diacyl-sn-glycerol dioctadec-11-enoyl => ADP + 1,2-dioctadec-11-enoyl-sn-glycerol 3-phosphate  (cytosol)

230. enoyl-[acyl-carrier-protein] reductase (NADH) (n-C12:1), EC 1.3.1.9
   NADH + H+ + trans-3-cis-5-dodecenoyl-[acyl-carrier protein] => NAD + cis-dodec-5-enoyl-[acyl-carrier protein]  (cytosol)

231. enoyl-[acyl-carrier-protein] reductase (NADPH) (n-C12:1), EC 1.3.1.10
   NADPH + H+ + trans-3-cis-5-dodecenoyl-[acyl-carrier protein] => NADP + cis-dodec-5-enoyl-[acyl-carrier protein]  (cytosol)

232. enoyl-[acyl-carrier-protein] reductase (NADH) (n-C14:1), EC 1.3.1.9
   NADH + H+ + trans-3-cis-7-myristoleoyl-[acyl-carrier protein] => NAD + Tetradecenoyl-ACP  (cytosol)

233. enoyl-[acyl-carrier-protein] reductase (NADPH) (n-C14:1), EC 1.3.1.10
   NADPH + H+ + trans-3-cis-7-myristoleoyl-[acyl-carrier protein] => NADP + Tetradecenoyl-ACP  (cytosol)

234. enoyl-[acyl-carrier-protein] reductase (NADH) (n-C16:1), EC 1.3.1.9
   NADH + H+ + trans-3-cis-9-palmitoleoyl-[acyl-carrier protein] => NAD + Hexadecenoyl-ACP  (cytosol)

235. 1-hexadec-7-enoyl-sn-glycerol 3-phosphate O-acyltransferase (n-C16:1), EC 2.3.1.51
   Hexadecenoyl-ACP + 1-hexadec-9-enoyl-sn-glycerol 3-phosphate => ACP + 1,2-dihexadec-9-enoyl-sn-glycerol 3-phosphate  (cytosol)

236. enoyl-[acyl-carrier-protein] reductase (NADPH) (n-C16:1), EC 1.3.1.10
   NADPH + H+ + trans-3-cis-9-palmitoleoyl-[acyl-carrier protein] => NADP + Hexadecenoyl-ACP  (cytosol)

237. enoyl-[acyl-carrier-protein] reductase (NADH) (n-C18:0), EC 1.3.1.9
   NADH + H+ + trans-octadec-2-enoyl-[acyl-carrier protein] => NAD + Octadecanoyl-ACP  (cytosol)

238. 1-octadecanoyl-sn-glycerol 3-phosphate O-acyltransferase (n-C18:0), EC 2.3.1.51
   Octadecanoyl-ACP + 1-octadecanoyl-sn-glycerol 3-phosphate => ACP + 1,2-dioctadecanoyl-sn-glycerol 3-phosphate  (cytosol)

239. enoyl-[acyl-carrier-protein] reductase (NADPH) (n-C18:0), EC 1.3.1.10
   NADPH + H+ + trans-octadec-2-enoyl-[acyl-carrier protein] => NADP + Octadecanoyl-ACP  (cytosol)

240. enoyl-[acyl-carrier-protein] reductase (NADH) (n-C18:1), EC 1.3.1.9
   NADH + H+ + trans-3-cis-11-vacceoyl-[acyl-carrier protein] => NAD + Octadecenoyl-ACP  (cytosol)

241. enoyl-[acyl-carrier-protein] reductase (NADPH) (n-C18:1), EC 1.3.1.10
   NADPH + H+ + trans-3-cis-11-vacceoyl-[acyl-carrier protein] => NADP + Octadecenoyl-ACP  (cytosol)

242. fatty-acid-CoA ligase (decanoate transport via vectoral Co-A coupling), EC 6.2.1.3
   ATP + CoA + H+ + Decanoate => PPi + AMP + Decanoyl-CoA  (cytosol)

243. fatty-acid-CoA ligase (dodecanoate transport via vectoral Co-A coupling), EC 6.2.1.3
   ATP + CoA + H+ + ddca => PPi + AMP + Lauroyl-CoA  (cytosol)

244. fatty-acid-CoA ligase (tetradecenoate transport via vectoral Co-A coupling), EC 6.2.1.3
   ATP + CoA + H+ + tetradecenoate => PPi + AMP + Tetradecenoyl-CoA  (cytosol)

245. tetradecenoyl-coa cis-trans isomerization, EC 5.3.3.8
   Tetradecenoyl-CoA <=> (2E)-Tetradecenoyl-CoA  (cytosol)

246. fatty-acid-CoA ligase (hexadecenoate transport via vectoral Co-A coupling), EC 6.2.1.3
   ATP + CoA + H+ + hexadecenoate => PPi + AMP + Hexadecenoyl-CoA  (cytosol)

247. hexadecenoyl-coa cis-trans isomerization, EC 5.3.3.8
   Hexadecenoyl-CoA <=> (2E)-Hexadecenoyl-CoA  (cytosol)

248. fatty-acid-CoA ligase (octadecanoate transport via vectoral Co-A coupling), EC 6.2.1.3
   ATP + CoA + H+ + ocdca => PPi + AMP + strcoa  (cytosol)

249. stearoyl-1-acylglycerol-3-phosphate O-acyltransferase, EC 2.3.1.51
   strcoa + 1-octadecanoyl-sn-glycerol 3-phosphate => CoA + 1,2-dioctadecanoyl-sn-glycerol 3-phosphate  (cytosol)

250. fatty-acid-CoA ligase (octadecenoate transport via vectoral Co-A coupling), EC 6.2.1.3
   ATP + CoA + H+ + octadecenoate => PPi + AMP + Octadecenoyl-CoA  (cytosol)

251. Octadecenoyl-coa cis-trans isomerization, EC 5.3.3.8
   Octadecenoyl-CoA <=> (2E)-Octadecenoyl-CoA  (cytosol)

252. 3-hydroxyacyl-CoA dehydratase (3-hydroxyoctadecanoyl-CoA), EC 4.2.1.17
   H2O + (2E)-Octadecenoyl-CoA => (S)-3-Hydroxyoctadecanoyl-CoA  (cytosol)

253. fatty-acid-CoA ligase (hexanoate transport via vectoral Co-A coupling), EC 6.2.1.3
   ATP + CoA + H+ + Hexanoate => PPi + AMP + Hexanoyl-CoA  (cytosol)

254. fatty-acid-CoA ligase (octanoate transport via vectoral Co-A coupling), EC 6.2.1.3
   ATP + CoA + H+ + octanoate => PPi + AMP + Octanoyl-CoA  (cytosol)

255. Lysyl-tRNA synthetase, EC 6.1.1.6
   ATP + L-Lysine + H+ + tRNA(Lys) => PPi + AMP + L-Lysine-tRNA (Lys)  (cytosol)

256. murein L,D-carboxypeptidase (murein5px4p) (periplasm), EC 3.4.17.13
   H2O + two disacharide linked murein units, pentapeptide crosslinked tetrapeptide (A2pm->D-ala) (middle of chain) <=> Ala-Ala + two disacharide linked murein units, tripeptide crosslinked tetrapeptide (A2pm->D-ala) (middle of chain)  (cytosol)

257. murein L,D-carboxypeptidase (murein5p5p) (periplasm), EC 3.4.17.13
   H2O + two linked disacharide pentapeptide murein units (uncrosslinked, middle of chain) <=> Ala-Ala + two linked disacharide pentapeptide and tripeptide murein units (uncrosslinked, middle of chain)  (cytosol)

258. murein L,D-carboxypeptidase (murein5px3p) (periplasm), EC 3.4.17.13
   H2O + two disacharide linked murein units, pentapeptide corsslinked tripeptide (A2pm->A2pm) (middle of chain) <=> Ala-Ala + two disacharide linked murein units, tripeptide crosslinked tripeptide (A2pm->A2pm) (middle of chain)  (cytosol)

259. 5'-nucleotidase (dIMP), EC 3.1.3.5
   H2O + dIMP => Phosphate + H+ + Deoxyinosine  (cytosol)

260. polyphosphate kinase, EC 2.7.4.1
   ATP + Phosphate + H+ <=> ADP + PPi  (cytosol)

261. UDP-N-acetyl-D-glucosamine pyrophosphohydrolase (periplasm), EC 3.6.1.45
   H2O + UDP-N-acetylglucosamine => UMP + N-Acetyl-D-glucosamine1-phosphate  (cytosol)

262. UDPgalactose pyrophosphohydrolase, EC 3.6.1.45
   H2O + UDP-galactose => UMP + D-Galactose 1-phosphate  (cytosol)

263. UDP-D-glucuronate pyrophosphohydrolase (periplasm), EC 3.6.1.45
   H2O + UDPglucuronate => UMP + D-Glucuronate 1-phosphate  (cytosol)

264. 1,4-alpha-glucan branching enzyme, EC 2.4.1.18
   Amylose <=> Glycogen  (cytosol)

265. cpd00155 phosphorylase, EC 2.4.1.1
   Phosphate + H+ + Glycogen <=> Glucose-1-phosphate + glycogen(n-1)  (cytosol)

266. glycogen phosphorylase, EC 2.4.1.1
   Phosphate + H+ + branching glycogen <=> Glucose-1-phosphate + glycogen(n-1)branch  (cytosol)

267. glycogen synthase (UDPGlc), EC 2.4.1.11
   UDP-glucose + glycogen(n-1) <=> UDP + Glycogen  (cytosol)

268. 1,4-alpha-glucan branching enzyme (glycogen -> bglycogen), EC 2.4.1.18
   Glycogen <=> branching glycogen  (cytosol)

269. glutamate-5-semialdehyde dehydrogenase, EC 1.2.1.41
   NADH + L-Glutamyl 5-phosphate <=> NAD + Phosphate + L-Glutamate5-semialdehyde  (cytosol)

270. fatty-acid--CoA ligase (n-C26:0), peroxisomal, EC 6.2.1.3
   ATP + CoA + H+ + hexacosanoate => PPi + AMP + Hexacosanoyl-CoA  (cytosol)

271. fatty-acid--CoA ligase (n-C24:0), peroxisomal, EC 6.2.1.3
   ATP + CoA + H+ + tetracosanoate => PPi + AMP + Lignoceroyl-CoA  (cytosol)

272. fatty-acid--CoA ligase (octadecynoate), EC 6.2.1.3
   ATP + CoA + H+ + octadecynoate => PPi + AMP + Octadecynoyl-CoA  (cytosol)

273. 3-hydroxyacyl-CoA dehydratase (3-hydroxyhexacosyl-CoA), peroxisomal, EC 4.2.1.17
   H2O + trans-Hexacos-2-enoyl-CoA <=> (S)-3-Hydroxyhexacosyl-CoA  (cytosol)

274. biotin synthase, EC 2.8.1.6
   S + Dethiobiotin => 2 H+ + BIOT  (cytosol)

275. mevalonate kinase (utp), EC 2.7.1.36
   UTP + Mevalonic acid => UDP + 5-phosphomevalonate  (cytosol)

276. 4-amino-5-hydroxymethyl-2-methylpyrimidine synthetase
   AIR => Phosphate + Glycolaldehyde + Toxopyrimidine  (cytosol)

277. fatty-acid--CoA ligase (Iso-C16:1), EC 6.2.1.3
   ATP + CoA + Fatty acid (Iso-C16:1) => PPi + AMP + Iso-C16:1 CoA  (cytosol)

278. fatty-acid--CoA ligase (anteiso-C17:1), EC 6.2.1.3
   ATP + CoA + Fatty acid (Anteiso-C17:1) => PPi + AMP + Anteiso-C17:1 CoA  (cytosol)

279. fatty-acid--CoA ligase (Iso-C17:1), EC 6.2.1.3
   ATP + CoA + Fatty acid (Iso-C17:1) => PPi + AMP + Iso-C17:1 CoA  (cytosol)

280. dCMP deaminase (CMP), EC 3.5.4.12
   H2O + CMP + H+ => NH3 + UMP  (cytosol)

281. NAD kinase (GTP), EC 2.7.1.23
   NAD + GTP => NADP + GDP  (cytosol)

282. NAD kinase (dGTP), EC 2.7.1.23
   NAD + dGTP => NADP + dGDP  (cytosol)

283. rxn90002, EC 2.7.2.3
   H+ + 3-Phosphoglycerate + dGTP <=> 1,3-Bisphospho-D-glycerate + dGDP  (cytosol)

284. rxn90003, EC 2.7.2.3
   H+ + dATP + 3-Phosphoglycerate <=> dADP + 1,3-Bisphospho-D-glycerate  (cytosol)

285. NAD kinase (dTTP), EC 2.7.1.23
   NAD + TTP => NADP + dTDP  (cytosol)

286. 2,3-diketo-5-methylthio-1-phosphopentane degradation reaction
   3 H2O + 2,3-diketo5-methylthio-1-phosphopentane => Phosphate + Formate + 7 H+ + 4-methylthio 2-oxobutyrate  (cytosol)

287. Phosphatidylglycerol phosphate phosphatase (Ecoli), EC 3.1.3.27
   H2O + Phosphatidylglycerophosphate => Phosphate + H+ + Phospatidylglycerol (Ecoli)  (cytosol)

288. Phosphatidylserine syntase (Ecoli), EC 2.7.8.8
   L-Serine + CDP-diacylglycerol => CMP + phosphatidylserine (Ecoli)  (cytosol)

289. Phosphatidylserine decarboxylase (Ecoli), EC 4.1.1.65
   H+ + phosphatidylserine (Ecoli) => CO2 + Phosphatidylethanolamine (Ecoli)  (cytosol)

290. CDP-glycerol:poly(glycerophosphate) glycerophosphotransferase, EC 2.7.8.12
   45 CDPglycerol + N-Acetyl-beta-D-mannosaminyl-1,4-N-acetyl-D- glucosaminyldiphosphoundecaprenol => 45 CMP + Prenol-45n teichoic acid  (cytosol)

291. palmitoyl-1-acylglycerol-3-phosphate O-acyltransferase, EC 2.3.1.51
   Palmitoyl-CoA + 1-hexadecanoyl-sn-glycerol 3-phosphate => CoA + 1,2-dihexadecanoyl-sn-glycerol 3-phosphate  (cytosol)

292. myristoyl-1-acylglycerol-3-phosphate O-acyltransferase, EC 2.3.1.51
   Myristoyl-CoA + 1-tetradecanoyl-sn-glycerol 3-phosphate => CoA + 1,2-ditetradecanoyl-sn-glycerol 3-phosphate  (cytosol)

293. isoheptadecanoyl-phosphatidylserine decarboxylase, EC 4.1.1.65
   CO2 + Diisoheptadecanoylphosphatidylethanolamine => 2 H+ + Diisoheptadecanoylphosphatidylserine  (cytosol)

294. anteisoheptadecanoyl-phosphatidylserine decarboxylase, EC 4.1.1.65
   CO2 + Dianteisoheptadecanoylphosphatidylethanolamine => 2 H+ + Dianteisoheptadecanoylphosphatidylserine  (cytosol)

295. isotetradecanoyl-phosphatidylserine decarboxylase, EC 4.1.1.65
   CO2 + Diisotetradecanoylphosphatidylethanolamine => 2 H+ + Diisotetradecanoylphosphatidylserine  (cytosol)

296. isopentadecanoyl-phosphatidylserine decarboxylase, EC 4.1.1.65
   CO2 + Diisopentadecanoylphosphatidylethanolamine => 2 H+ + Diisopentadecanoylphosphatidylserine  (cytosol)

297. anteisopentadecanoyl-phosphatidylserine decarboxylase, EC 4.1.1.65
   CO2 + Dianteisopentadecanoylphosphatidylethanolamine => 2 H+ + Dianteisopentadecanoylphosphatidylserine  (cytosol)

298. isohexadecanoyl-phosphatidylserine decarboxylase, EC 4.1.1.65
   CO2 + Diisohexadecanoylphosphatidylethanolamine => 2 H+ + Diisohexadecanoylphosphatidylserine  (cytosol)

299. isoheptadecanoyl-Diacylglycerol kinase, EC 2.7.1.107
   ATP + 1,2-Diisoheptadecanoyl-sn-glycerol => ADP + 1,2-diisoheptadecanoyl-sn-glycerol 3-phosphate  (cytosol)

300. anteisoheptadecanoyl-Diacylglycerol kinase, EC 2.7.1.107
   ATP + 1,2-Dianteisoheptadecanoyl-sn-glycerol => ADP + 1,2-dianteisoheptadecanoyl-sn-glycerol 3-phosphate  (cytosol)

301. isotetradecanoyl-Diacylglycerol kinase, EC 2.7.1.107
   ATP + 1,2-Diisotetradecanoyl-sn-glycerol => ADP + 1,2-diisotetradecanoyl-sn-glycerol 3-phosphate  (cytosol)

302. isopentadecanoyl-Diacylglycerol kinase, EC 2.7.1.107
   ATP + 1,2-Diisopentadecanoyl-sn-glycerol => ADP + 1,2-diisopentadecanoyl-sn-glycerol 3-phosphate  (cytosol)

303. anteisopentadecanoyl-Diacylglycerol kinase, EC 2.7.1.107
   ATP + 1,2-Dianteisopentadecanoyl-sn-glycerol => ADP + 1,2-dianteisopentadecanoyl-sn-glycerol 3-phosphate  (cytosol)

304. isohexadecanoyl-Diacylglycerol kinase, EC 2.7.1.107
   ATP + 1,2-Diisohexadecanoyl-sn-glycerol => ADP + 1,2-diisohexadecanoyl-sn-glycerol 3-phosphate  (cytosol)

305. palmitoyl-lipoteichoic acid synthesis (n=24), linked, unsubstituted, EC 2.7.8.12
   24 CDPglycerol + Diglucosyl-1,2 dipalmitoylglycerol => 24 CMP + Palmitoyllipoteichoic acid (n=24), linked, unsubstituted  (cytosol)

306. myristoyl-lipoteichoic acid synthesis (n=24), linked, unsubstituted, EC 2.7.8.12
   24 CDPglycerol + Diglucosyl-1,2 dimyristoylglycerol => 24 CMP + Myristoyllipoteichoic acid (n=24), linked, unsubstituted  (cytosol)

307. stearoyl-lipoteichoic acid synthesis (n=24), linked, unsubstituted, EC 2.7.8.12
   24 CDPglycerol + Diglucosyl-1,2 distearoylglycerol => 24 CMP + Stearoyllipoteichoic acid (n=24), linked, unsubstituted  (cytosol)

308. isoheptadecanoyl-lipoteichoic acid synthesis (n=24), linked, unsubstituted, EC 2.7.8.12
   24 CDPglycerol + Diglucosyl-1,2 diisoheptadecanoylglycerol => 24 CMP + Isoheptadecanoyllipoteichoic acid (n=24), linked, unsubstituted  (cytosol)

309. anteisoheptadecanoyl-lipoteichoic acid synthesis (n=24), linked, unsubstituted, EC 2.7.8.12
   24 CDPglycerol + Diglucosyl-1,2 dianteisoheptadecanoylglycerol => 24 CMP + Anteisoheptadecanoyllipoteichoic acid (n=24), linked, unsubstituted  (cytosol)

310. isotetradecanoyl-lipoteichoic acid synthesis (n=24), linked, unsubstituted, EC 2.7.8.12
   24 CDPglycerol + Diglucosyl-1,2 diisotetradecanoylglycerol => 24 CMP + Isotetradecanoyllipoteichoic acid (n=24), linked, unsubstituted  (cytosol)

311. isopentadecanoyl-lipoteichoic acid synthesis (n=24), linked, unsubstituted, EC 2.7.8.12
   24 CDPglycerol + Diglucosyl-1,2 diisopentadecanoylglycerol => 24 CMP + Isopentadecanoyllipoteichoic acid (n=24), linked, unsubstituted  (cytosol)

312. anteisopentadecanoyl-lipoteichoic acid synthesis (n=24), linked, unsubstituted, EC 2.7.8.12
   24 CDPglycerol + Diglucosyl-1,2 dianteisopentadecanoylglycerol => 24 CMP + Anteisopentadecanoyllipoteichoic acid (n=24), linked, unsubstituted  (cytosol)

313. isohexadecanoyl-lipoteichoic acid synthesis (n=24), linked, unsubstituted, EC 2.7.8.12
   24 CDPglycerol + Diglucosyl-1,2 diisohexadecanoylglycerol => 24 CMP + Isohexadecanoyllipoteichoic acid (n=24), linked, unsubstituted  (cytosol)

314. fatty-acid--CoA ligase (Iso-C14:0), EC 6.2.1.3
   ATP + CoA + H+ + fa1 => PPi + AMP + Iso-C14:0 CoA  (cytosol)

315. fatty-acid--CoA ligase (anteiso-C15:0), EC 6.2.1.3
   ATP + CoA + H+ + fa4 => PPi + AMP + Anteiso-C15:0 CoA  (cytosol)

316. fatty-acid--CoA ligase (Iso-C15:0), EC 6.2.1.3
   ATP + CoA + H+ + fa3 => PPi + AMP + Iso-C15:0 CoA  (cytosol)

317. fatty-acid--CoA ligase (Iso-C16:0), EC 6.2.1.3
   ATP + CoA + H+ + fa6 => PPi + AMP + Iso-C16:0 CoA  (cytosol)

318. fatty-acid--CoA ligase (anteiso-C17:0), EC 6.2.1.3
   ATP + CoA + H+ + fa12 => PPi + AMP + Anteiso-C17:0 CoA  (cytosol)

319. fatty-acid--CoA ligase (Iso-C17:0), EC 6.2.1.3
   ATP + CoA + H+ + fa11 => PPi + AMP + Iso-C17:0 CoA  (cytosol)

320. S-Adenosyl-L-methionine:tRNA (guanine-N1-)-methyltransferase, EC 2.1.1.31
   S-Adenosyl-L-methionine + tRNA guanine => S-Adenosyl-homocysteine + H+ + tRNA containing N1-methylguanine  (cytosol)

321. S-Adenosyl-L-methionine:tRNA (guanine-N7-)-methyltransferase, EC 2.1.1.33
   S-Adenosyl-L-methionine + tRNA guanine => S-Adenosyl-homocysteine + tRNA containing N7-methylguanine  (cytosol)

322. S-Adenosyl-L-methionine:tRNA (guanosine-2'-O-)-methyltransferase, EC 2.1.1.34
   S-Adenosyl-L-methionine + tRNA guanine => S-Adenosyl-homocysteine + H+ + tRNA containing 2'-O-methylguanosine  (cytosol)

323. ferrochelatase
   Fe2+ + Protoporphyrin <=> Heme + 2 H+  (cytosol)

324. adenine phosphoribosyltransferase, EC 2.4.2.7
   PPi + AICAR <=> PRPP + C04051  (cytosol)

325. Gly-Cys aminopeptidase, EC 3.4.11.2
   H2O + Gly-Cys => Glycine + L-Cysteine  (cytosol)

326. Gly-Leu aminopeptidase, EC 3.4.11.2
   H2O + Gly-Leu => Glycine + L-Leucine  (cytosol)

327. Gly-Phe aminopeptidase, EC 3.4.11.2
   H2O + Gly-Phe => Glycine + L-Phenylalanine  (cytosol)

328. Gly-Try aminopeptidase, EC 3.4.11.2
   H2O + Gly-Tyr => Glycine + L-Tyrosine  (cytosol)

329. Spermidine synthase
   S-Adenosyl-L-methionine + Putrescine => CO2 + 5-Methylthioadenosine + Spermidine  (cytosol)

330. 3-Hydroxybutyryl-CoA-hydratase
   H2O + Crotonyl-CoA <=> 3-Hydroxybutyryl-CoA  (cytosol)

331. 3-Hydroxybutyryl-CoA-reductase
   NAD + 3-Hydroxybutyryl-CoA <=> NADH + H+ + Acetoacetyl-CoA  (cytosol)

332. ferredoxin-NADP reductase, EC 1.18.1.2
   NADP + H+ + ferrodoxin (reduced form 4:2) <=> NADPH + ferrodoxin (oxidized form 4:2)  (cytosol)

333. D-lactate dehydrogenase, EC 1.1.2.4
   D-Lactate + Menaquinone 7 => Pyruvate + mql7  (cytosol)

334. D-lactate dehydrogenase, EC 1.1.2.4
   D-Lactate + methylmenaquinone 7 => Pyruvate + methymenaquinol 7  (cytosol)

335. Peptidoglycan subunit synthesis
   2 Undecaprenyl-diphospho-N-acetylmuramoyl--N-acetylglucosamine-L-ala-D-glu-meso-2-6-diaminopimeloyl-D-ala-D-ala => 2 H+ + 2 Bactoprenyl diphosphate + two linked disacharide pentapeptide murein units (uncrosslinked, middle of chain)  (cytosol)

336. [enzyme]-S-sulfanylcysteine:tRNA-uridine sulfurtransferase(ATP-hydrolysing), EC 2.8.1.4
   ATP + tRNA uridine + C15812 <=> PPi + AMP + C15811 + tRNA containing s2U  (cytosol)

337. S-Adenosyl-L-methionine:protein-L-glutamate O-methyltransferase, EC 2.1.1.80
   S-Adenosyl-L-methionine + Protein glutamate => S-Adenosyl-homocysteine + Protein glutamate methyl ester  (cytosol)

338. Protein-L-glutamate-O4-methyl-ester acylhydrolase, EC 3.1.1.61
   H2O + Protein glutamate methyl ester <=> H+ + Methanol + Protein glutamate  (cytosol)

339. flavodoxin reductase (NADPH), EC 1.18.1.2
   NADPH + H+ + flavodoxin (oxidized) <=> NADP + flavodoxin (reduced)  (cytosol)

340. ribonucleoside-triphosphate reductase (ATP) (flavodoxin)
   ATP + flavodoxin (reduced) <=> H2O + dATP + flavodoxin (oxidized)  (cytosol)

341. ribonucleoside-triphosphate reductase (CTP) (flavodoxin)
   CTP + flavodoxin (reduced) <=> H2O + dCTP + flavodoxin (oxidized)  (cytosol)